Pathway: Biosynthesis of secondary metabolites - Serratia sp. MYb239 (part 3 of 3)
KEGG pathway serm01110
Organism: Serratia sp. MYb239 (Prokaryotes > Bacteria > Enterobacteria > Serratia)
Genes are placed on KEGG's reference pathway by orthology. The organism may not use every step.

## Further reactions
* Phosphatidylcholine <=> (9Z,12Z,15Z)-Octadecatrienoic acid. Phosphatidylcholine + H2O <=> 1-Acyl-sn-glycero-3-phosphocholine + (9Z,12Z,15Z)-Octadecatrienoic acid (R07859, EC 3.1.1.4). Catalysed by phospholipase A1/A2: CLM71_00895.
* Phosphatidylcholine <=> (9Z,12Z,15Z)-Octadecatrienoic acid. Phosphatidylcholine + H2O <=> 2-Acyl-sn-glycero-3-phosphocholine + (9Z,12Z,15Z)-Octadecatrienoic acid (R07860, EC 3.1.1.32). Catalysed by phospholipase A1/A2: CLM71_00895.
* Phosphatidylethanolamine <=> 1,2-Diacyl-sn-glycerol. Phosphatidylethanolamine + H2O <=> 1,2-Diacyl-sn-glycerol + Ethanolamine phosphate (R02052, EC 3.1.4.3). Catalysed by phospholipase C: CLM71_20370.
* ADP <=> ATP. ATP + NDP <=> ADP + Nucleoside triphosphate (R00331, EC 2.7.4.6). Catalysed by nucleoside-diphosphate kinase: CLM71_17820.
* L-Glutamate 5-semialdehyde <=> L-Glutamyl 5-phosphate. L-Glutamate 5-semialdehyde + Orthophosphate + NADP+ <=> L-Glutamyl 5-phosphate + NADPH + H+ (R03313, EC 1.2.1.41). Catalysed by glutamate-5-semialdehyde dehydrogenase: proA (CLM71_04450).
* N-Acetyl-L-glutamate 5-semialdehyde <=> N-Acetyl-L-glutamate 5-phosphate. N-Acetyl-L-glutamate 5-semialdehyde + Orthophosphate + NADP+ <=> N-Acetyl-L-glutamate 5-phosphate + NADPH + H+ (R03443, EC 1.2.1.38). Catalysed by N-acetyl-gamma-glutamyl-phosphate reductase: CLM71_22920.
* L-Ornithine <=> Putrescine. L-Ornithine <=> Putrescine + CO2 (R00670, EC 4.1.1.17). Catalysed by ornithine decarboxylase: speF (CLM71_19730).
* S-Adenosylmethioninamine + Putrescine <=> Spermidine. S-Adenosylmethioninamine + Putrescine <=> 5'-Methylthioadenosine + Spermidine (R01920, EC 2.5.1.16). Catalysed by spermidine synthase: CLM71_19455.
* sn-Glycerol 3-phosphate <=> Glycerone phosphate. sn-Glycerol 3-phosphate + NAD+ <=> Glycerone phosphate + NADH + H+ (R00842, EC 1.1.1.94). Catalysed by glycerol-3-phosphate dehydrogenase (NAD(P)+): CLM71_23085.
* sn-Glycerol 3-phosphate <=> Glycerone phosphate. sn-Glycerol 3-phosphate + NADP+ <=> Glycerone phosphate + NADPH + H+ (R00844, EC 1.1.1.94). Catalysed by glycerol-3-phosphate dehydrogenase (NAD(P)+): CLM71_23085.
* sn-Glycerol 3-phosphate <=> Glycerone phosphate. sn-Glycerol 3-phosphate + FAD <=> Glycerone phosphate + FADH2 (R00848, EC 1.1.5.3). Catalysed by glycerol-3-phosphate dehydrogenase: CLM71_00930, CLM71_22415; glycerol-3-phosphate dehydrogenase subunit B: CLM71_00935; glycerol-3-phosphate dehydrogenase subunit C: glpC (CLM71_00940).
* sn-Glycerol 3-phosphate <=> 1-Acyl-sn-glycerol 3-phosphate. sn-Glycerol 3-phosphate + Acyl-CoA <=> 1-Acyl-sn-glycerol 3-phosphate + CoA (R00851, EC 2.3.1.15). Catalysed by glycerol-3-phosphate O-acyltransferase: CLM71_21580.
* sn-Glycerol 3-phosphate <=> 1-Acyl-sn-glycerol 3-phosphate. Acyl phosphate + sn-Glycerol 3-phosphate <=> 1-Acyl-sn-glycerol 3-phosphate + Orthophosphate (R12241, EC 2.3.1.275). Catalysed by acyl phosphate:glycerol-3-phosphate acyltransferase: CLM71_20645.
* D-Ribulose 5-phosphate <=> D-Xylulose 5-phosphate (R01529, EC 5.1.3.1). Catalysed by ribulose-phosphate 3-epimerase: CLM71_22230.
* 2-Polyprenyl-6-methoxyphenol <=> 2-Polyprenyl-6-methoxy-1,4-benzoquinone. 2-Polyprenyl-6-methoxyphenol + Oxygen <=> 2-Polyprenyl-6-methoxy-1,4-benzoquinone + H2O (R08773, EC 1.14.13.-). Catalysed by 2-octaprenyl-6-methoxyphenol hydroxylase: CLM71_19110.
* 2-Polyprenyl-6-methoxy-1,4-benzoquinone <=> 2-Polyprenyl-3-methyl-6-methoxy-1,4-benzoquinone. 2-Polyprenyl-6-methoxy-1,4-benzoquinone + S-Adenosyl-L-methionine <=> 2-Polyprenyl-3-methyl-6-methoxy-1,4-benzoquinone + S-Adenosyl-L-homocysteine (R08774). Catalysed by demethylmenaquinone methyltransferase / 2-methoxy-6-polyprenyl-1,4-benzoquinol methylase: CLM71_01200.
* 2-Polyprenyl-3-methyl-6-methoxy-1,4-benzoquinone <=> 2-Polyprenyl-3-methyl-5-hydroxy-6-methoxy-1,4-benzoquinone. 2-Polyprenyl-3-methyl-6-methoxy-1,4-benzoquinone + Reduced acceptor + Oxygen <=> 2-Polyprenyl-3-methyl-5-hydroxy-6-methoxy-1,4-benzoquinone + Acceptor + H2O (R08775, EC 1.14.13.-). Catalysed by 3-demethoxyubiquinol 3-hydroxylase: ubiF.
* D-Fructose 6-phosphate <=> D-Fructose 1,6-bisphosphate. ATP + D-Fructose 6-phosphate <=> ADP + D-Fructose 1,6-bisphosphate (R00756, EC 2.7.1.11). Catalysed by 6-phosphofructokinase 1: CLM71_12370, pfkA (CLM71_23050).
* D-Fructose 1,6-bisphosphate <=> Glycerone phosphate + D-Glyceraldehyde 3-phosphate (R01068, EC 4.1.2.13). Catalysed by fructose-bisphosphate aldolase, class II: CLM71_12385, CLM71_19170; fructose-bisphosphate aldolase, class I: CLM71_17520.
* D-Glyceraldehyde 3-phosphate <=> Glycerone phosphate (R01015, EC 5.3.1.1). Catalysed by triosephosphate isomerase (TIM): CLM71_23040.
* D-Glyceraldehyde 3-phosphate <=> 3-Phospho-D-glyceroyl phosphate. D-Glyceraldehyde 3-phosphate + Orthophosphate + NAD+ <=> 3-Phospho-D-glyceroyl phosphate + NADH + H+ (R01061, EC 1.2.1.12). Catalysed by glyceraldehyde 3-phosphate dehydrogenase (phosphorylating): gap (CLM71_12010), CLM71_12865.
* D-Glyceraldehyde 3-phosphate + D-Fructose 6-phosphate <=> D-Erythrose 4-phosphate + D-Xylulose 5-phosphate. D-Fructose 6-phosphate + D-Glyceraldehyde 3-phosphate <=> D-Erythrose 4-phosphate + D-Xylulose 5-phosphate (R01067, EC 2.2.1.1). Catalysed by transketolase: CLM71_12135, CLM71_12140, CLM71_16435, CLM71_16440, tkt (CLM71_17215), tkt (CLM71_19190), CLM71_19865, CLM71_19870.
* D-Glyceraldehyde 3-phosphate + Sedoheptulose 7-phosphate <=> D-Xylulose 5-phosphate + D-Ribose 5-phosphate. Sedoheptulose 7-phosphate + D-Glyceraldehyde 3-phosphate <=> D-Ribose 5-phosphate + D-Xylulose 5-phosphate (R01641, EC 2.2.1.1). Catalysed by transketolase: CLM71_12135, CLM71_12140, CLM71_16435, CLM71_16440, tkt, CLM71_19865, CLM71_19870.
* D-Ribose 5-phosphate <=> 5-Phospho-alpha-D-ribose 1-diphosphate. ATP + D-Ribose 5-phosphate <=> AMP + 5-Phospho-alpha-D-ribose 1-diphosphate (R01049, EC 2.7.6.1). Catalysed by ribose-phosphate pyrophosphokinase: CLM71_13300, CLM71_22055.
* D-Ribose 5-phosphate <=> D-Ribulose 5-phosphate (R01056, EC 5.3.1.6). Catalysed by ribose 5-phosphate isomerase A: CLM71_19145; ribose 5-phosphate isomerase B: rpiB (CLM71_17205).
* D-Glyceraldehyde 3-phosphate + Sedoheptulose 7-phosphate <=> D-Erythrose 4-phosphate + D-Fructose 6-phosphate. Sedoheptulose 7-phosphate + D-Glyceraldehyde 3-phosphate <=> D-Erythrose 4-phosphate + D-Fructose 6-phosphate (R08575, EC 2.2.1.2). Catalysed by transaldolase: tal (CLM71_03105), tal (CLM71_17210).
* D-Fructose 6-phosphate <=> D-Fructose 1,6-bisphosphate. D-Fructose 1,6-bisphosphate + H2O <=> D-Fructose 6-phosphate + Orthophosphate (R00762, EC 3.1.3.11). Catalysed by fructose-1,6-bisphosphatase II: glpX (CLM71_23015); fructose-1,6-bisphosphatase I: CLM71_01900.
* 2-Oxoadipate <=> Glutaryl-CoA. 2-Oxoadipate + CoA + NAD+ <=> Glutaryl-CoA + CO2 + NADH + H+ (R01933, EC 1.2.1.-). Catalysed by dihydrolipoyl dehydrogenase: lpdA; 2-oxoglutarate dehydrogenase E2 component (dihydrolipoamide succinyltransferase): CLM71_05775.
* Indole <=> L-Tryptophan. L-Serine + Indole <=> L-Tryptophan + H2O (R00674, EC 4.2.1.20). Catalysed by tryptophan synthase alpha chain: CLM71_12615; tryptophan synthase beta chain: trpB.
* S-Adenosyl-L-methionine <=> S-Adenosylmethioninamine. S-Adenosyl-L-methionine + H+ <=> S-Adenosylmethioninamine + CO2 (R00178, EC 4.1.1.50). Catalysed by S-adenosylmethionine decarboxylase: CLM71_19460.
* Shikimate <=> 3-Dehydroshikimate. Shikimate + PQQ <=> 3-Dehydroshikimate + PQQH2 (R02415, EC 1.1.5.8). Catalysed by quinate dehydrogenase (quinone): CLM71_07830, CLM71_11720.
* Urea <=> Urea-1-carboxylate. ATP + Urea + HCO3- <=> ADP + Orthophosphate + Urea-1-carboxylate (R00774, EC 6.3.4.6). Catalysed by urea/guanidine carboxylase: uca (CLM71_06505).
* Urea-1-carboxylate <=> CO2. Urea-1-carboxylate + H2O <=> 2 CO2 + 2 Ammonia (R00005, EC 3.5.1.54). Catalysed by allophanate hydrolase: atzF (CLM71_06500).
* L-Arginine <=> Agmatine. L-Arginine <=> Agmatine + CO2 (R00566, EC 4.1.1.19). Catalysed by arginine decarboxylase: CLM71_19285.
* Agmatine <=> Putrescine. Agmatine + H2O <=> Putrescine + Urea (R01157, EC 3.5.3.11). Catalysed by agmatinase: speB (CLM71_19280).
* Prephenate <=> 3-(4-Hydroxyphenyl)pyruvate. Prephenate + NAD+ <=> 3-(4-Hydroxyphenyl)pyruvate + CO2 + NADH + H+ (R01728, EC 1.3.1.12). Catalysed by chorismate mutase / prephenate dehydrogenase: tyrA.
* Isocitrate <=> Oxalosuccinate. Isocitrate + NADP+ <=> Oxalosuccinate + NADPH + H+ (R01899, EC 1.1.1.42). Catalysed by isocitrate dehydrogenase: CLM71_09305.
* Oxalosuccinate <=> 2-Oxoglutarate. Oxalosuccinate <=> 2-Oxoglutarate + CO2 (R00268, EC 1.1.1.42). Catalysed by isocitrate dehydrogenase: CLM71_09305.
* (S)-Malate <=> Oxaloacetate. (S)-Malate + Quinone <=> Oxaloacetate + Hydroquinone (R00361, EC 1.1.5.4). Catalysed by malate dehydrogenase (quinone): CLM71_07045.
* (S)-Malate <=> Fumarate. (S)-Malate <=> Fumarate + H2O (R01082, EC 4.2.1.2). Catalysed by fumarate hydratase, class I: CLM71_19605; fumarate hydratase, class II: fumC (CLM71_12310).
* D-Glucose 1-phosphate <=> alpha-D-Glucose 6-phosphate (R00959, EC 5.4.2.2). Catalysed by phosphoglucomutase: CLM71_05645.
* alpha-D-Glucose 6-phosphate <=> beta-D-Glucose 6-phosphate (R02739, EC 5.1.3.15, 5.3.1.9). Catalysed by glucose-6-phosphate 1-epimerase: CLM71_12870; glucose-6-phosphate isomerase: CLM71_21640.
* beta-D-Glucose 6-phosphate <=> D-Glucono-1,5-lactone 6-phosphate. beta-D-Glucose 6-phosphate + NADP+ <=> D-Glucono-1,5-lactone 6-phosphate + NADPH + H+ (R02736, EC 1.1.1.363, 1.1.1.49). Catalysed by glucose-6-phosphate 1-dehydrogenase: zwf (CLM71_13035).
* D-Glucono-1,5-lactone 6-phosphate <=> 6-Phospho-D-gluconate. D-Glucono-1,5-lactone 6-phosphate + H2O <=> 6-Phospho-D-gluconate (R02035, EC 3.1.1.31). Catalysed by 6-phosphogluconolactonase: CLM71_05975, CLM71_21155.
* 6-Phospho-D-gluconate <=> D-Ribulose 5-phosphate. 6-Phospho-D-gluconate + NADP+ <=> D-Ribulose 5-phosphate + CO2 + NADPH + H+ (R01528, EC 1.1.1.44). Catalysed by 6-phosphogluconate dehydrogenase: CLM71_07410.
* 6-Phospho-D-gluconate <=> D-Ribulose 5-phosphate. 6-Phospho-D-gluconate + NAD+ <=> D-Ribulose 5-phosphate + CO2 + NADH + H+ (R10221, EC 1.1.1.343). Catalysed by 6-phosphogluconate dehydrogenase: CLM71_07410.
* beta-D-Glucose 6-phosphate <=> D-Glucono-1,5-lactone 6-phosphate. beta-D-Glucose 6-phosphate + NAD+ <=> D-Glucono-1,5-lactone 6-phosphate + NADH + H+ (R10907, EC 1.1.1.363, 1.1.1.388). Catalysed by glucose-6-phosphate 1-dehydrogenase: zwf; NAD+ dependent glucose-6-phosphate dehydrogenase: CLM71_00560.
* alpha-D-Glucose 6-phosphate <=> beta-D-Fructose 6-phosphate (R02740, EC 5.3.1.9). Catalysed by glucose-6-phosphate isomerase: CLM71_21640.
* alpha-D-Glucose 6-phosphate <=> D-Fructose 6-phosphate (R13199, EC 5.3.1.9). Catalysed by glucose-6-phosphate isomerase: CLM71_21640.
* D-Glucose 1-phosphate <=> D-Glucose 6-phosphate (R08639, EC 5.4.2.2). Catalysed by phosphoglucomutase: CLM71_05645.
* D-Glucose 6-phosphate <=> D-Glucose. ATP + D-Glucose <=> ADP + D-Glucose 6-phosphate (R00299, EC 2.7.1.2). Catalysed by glucokinase: CLM71_16850.
* D-Glucose <=> D-Glucono-1,5-lactone. D-Glucose + Quinone <=> D-Glucono-1,5-lactone + Hydroquinone (R00305, EC 1.1.5.9). Catalysed by glucose dehydrogenase: CLM71_09485.
* D-Gluconic acid <=> 6-Phospho-D-gluconate. ATP + D-Gluconic acid <=> ADP + 6-Phospho-D-gluconate (R01737, EC 2.7.1.12). Catalysed by gluconokinase: CLM71_21680, CLM71_22455.
* D-Glucose <=> D-Glucono-1,5-lactone. D-Glucose + Ubiquinone <=> D-Glucono-1,5-lactone + Ubiquinol (R06620, EC 1.1.5.2). Catalysed by quinoprotein glucose dehydrogenase: CLM71_11780.
* D-Glucose 6-phosphate <=> D-Fructose 6-phosphate (R00771, EC 5.3.1.9). Catalysed by glucose-6-phosphate isomerase: CLM71_21640.
* 1D-myo-Inositol 3-phosphate <=> myo-Inositol. 1D-myo-Inositol 3-phosphate + H2O <=> myo-Inositol + Orthophosphate (R01187, EC 3.1.3.25). Catalysed by myo-inositol-1(or 4)-monophosphatase: CLM71_17880, CLM71_23720.
* myo-Inositol <=> 2,4,6/3,5-Pentahydroxycyclohexanone. myo-Inositol + NAD+ <=> 2,4,6/3,5-Pentahydroxycyclohexanone + NADH + H+ (R01183, EC 1.1.1.18). Catalysed by myo-inositol 2-dehydrogenase / D-chiro-inositol 1-dehydrogenase: CLM71_12070, CLM71_22485.
* Starch <=> D-Glucose 1-phosphate. Starch + Orthophosphate <=> Amylose + D-Glucose 1-phosphate (R02111, EC 2.4.1.1). Catalysed by glycogen phosphorylase: CLM71_22390; 4-alpha-glucanotransferase: CLM71_22385.
* L-Homoserine <=> O-Succinyl-L-homoserine. Succinyl-CoA + L-Homoserine <=> CoA + O-Succinyl-L-homoserine (R01777, EC 2.3.1.46). Catalysed by homoserine O-succinyltransferase/O-acetyltransferase: CLM71_21715.
* O-Succinyl-L-homoserine <=> Succinate + L-Cystathionine. O-Succinyl-L-homoserine + L-Cysteine <=> L-Cystathionine + Succinate (R03260, EC 2.5.1.48). Catalysed by cystathionine gamma-synthase: CLM71_22950.
* Succinate <=> Succinyl-CoA. ATP + Succinate + CoA <=> ADP + Orthophosphate + Succinyl-CoA (R00405, EC 6.2.1.5). Catalysed by succinyl-CoA synthetase alpha subunit: CLM71_05785; succinyl-CoA synthetase beta subunit: CLM71_05780.
* Succinate <=> Fumarate. Quinone + Succinate <=> Hydroquinone + Fumarate (R02164, EC 1.3.5.1). Catalysed by succinate dehydrogenase flavoprotein subunit: CLM71_05760; succinate dehydrogenase iron-sulfur subunit: sdhB (CLM71_05765); succinate dehydrogenase cytochrome b subunit: CLM71_05750; succinate dehydrogenase membrane anchor subunit: sdhD (CLM71_05755); succinate dehydrogenase flavoprotein subunit: CLM71_01645; succinate dehydrogenase iron-sulfur subunit: CLM71_01640; succinate dehydrogenase subunit C: CLM71_01635; succinate dehydrogenase subunit D: CLM71_01630.
* L-Threonine <=> Glycine. L-Threonine <=> Glycine + Acetaldehyde (R00751, EC 4.1.2.48). Catalysed by threonine aldolase: CLM71_07685.
* L-Threonine <=> 2-Oxobutanoate. L-Threonine <=> 2-Oxobutanoate + Ammonia (R00996, EC 4.3.1.19). Catalysed by threonine dehydratase: CLM71_00035, CLM71_11820, ilvA.
* Fe-coproporphyrin III <=> Coproporphyrin III. Fe-coproporphyrin III + 2 H+ <=> Coproporphyrin III + Fe2+ (R11329, EC 4.99.1.9). Catalysed by protoporphyrin/coproporphyrin ferrochelatase: CLM71_05195.
* Aminofructose 6-phosphate <=> Iminoerythrose 4-phosphate. Aminofructose 6-phosphate + D-Ribose 5-phosphate <=> Iminoerythrose 4-phosphate + Sedoheptulose 7-phosphate (R06590, EC 2.2.1.1). Catalysed by transketolase: CLM71_12135, CLM71_12140, CLM71_16435, CLM71_16440, tkt, CLM71_19865, CLM71_19870.
* AMP <=> ADP. ATP + AMP <=> 2 ADP (R00127, EC 2.7.4.3). Catalysed by adenylate kinase: CLM71_05175.
* IMP <=> 1-(5'-Phosphoribosyl)-5-formamido-4-imidazolecarboxamide. IMP + H2O <=> 1-(5'-Phosphoribosyl)-5-formamido-4-imidazolecarboxamide (R01127, EC 3.5.4.10). Catalysed by phosphoribosylaminoimidazolecarboxamide formyltransferase / IMP cyclohydrolase: purH (CLM71_01475).
* IMP <=> Xanthosine 5'-phosphate. IMP + NAD+ + H2O <=> Xanthosine 5'-phosphate + NADH + H+ (R01130, EC 1.1.1.205). Catalysed by IMP dehydrogenase: CLM71_17735.
* Xanthosine 5'-phosphate <=> Xanthine. Xanthosine 5'-phosphate + Diphosphate <=> Xanthine + 5-Phospho-alpha-D-ribose 1-diphosphate (R02142, EC 2.4.2.22, 2.4.2.8). Catalysed by hypoxanthine phosphoribosyltransferase: CLM71_19430; xanthine phosphoribosyltransferase: CLM71_04430.
* Xanthosine 5'-phosphate <=> Xanthosine. Xanthosine 5'-phosphate + H2O <=> Xanthosine + Orthophosphate (R02719, EC 3.1.3.5). Catalysed by 5'-nucleotidase: CLM71_05575; 5'/3'-nucleotidase: CLM71_03810; 5'-nucleotidase / UDP-sugar diphosphatase: ushA (CLM71_05215).
* Xanthosine <=> Xanthine. Xanthosine + Orthophosphate <=> Xanthine + alpha-D-Ribose 1-phosphate (R02297, EC 2.4.2.1). Catalysed by purine-nucleoside phosphorylase: deoD (CLM71_02980); purine/pyrimidine-nucleoside phosphorylase: CLM71_04685.
* L-Asparagine <=> L-Aspartate. ATP + L-Aspartate + Ammonia <=> AMP + Diphosphate + L-Asparagine (R00483, EC 6.3.1.1). Catalysed by aspartate--ammonia ligase: CLM71_23550.
* L-Asparagine <=> L-Aspartate. L-Asparagine + H2O <=> L-Aspartate + Ammonia (R00485, EC 3.5.1.1). Catalysed by L-asparaginase: CLM71_07835, CLM71_12845; L-asparaginase / beta-aspartyl-peptidase: CLM71_07110.
* Sulfate <=> Adenylyl sulfate. ATP + Sulfate <=> Diphosphate + Adenylyl sulfate (R00529, EC 2.7.7.4). Catalysed by sulfate adenylyltransferase subunit 1: CLM71_03760; sulfate adenylyltransferase subunit 2: CLM71_03755.
* L-Asparagine <=> L-Aspartate. ATP + L-Aspartate + L-Glutamine + H2O <=> AMP + Diphosphate + L-Asparagine + L-Glutamate (R00578, EC 6.3.5.4). Catalysed by asparagine synthase (glutamine-hydrolysing): asnB (CLM71_05570).
* N-Acetylornithine <=> L-Ornithine. N-Acetylornithine + H2O <=> Acetate + L-Ornithine (R00669, EC 3.5.1.16). Catalysed by acetylornithine deacetylase: CLM71_22925.
* Ethanol <=> Acetaldehyde. Ethanol + NADP+ <=> Acetaldehyde + NADPH + H+ (R00746, EC 1.1.1.2). Catalysed by alcohol dehydrogenase (NADP+): CLM71_11835, CLM71_21465.
* Ethanol <=> Acetaldehyde. Ethanol + NAD+ <=> Acetaldehyde + NADH + H+ (R00754, EC 1.1.1.1). Catalysed by S-(hydroxymethyl)glutathione dehydrogenase / alcohol dehydrogenase: CLM71_07140; acetaldehyde dehydrogenase / alcohol dehydrogenase: CLM71_12740; alcohol dehydrogenase, propanol-preferring: CLM71_21635; alcohol dehydrogenase: CLM71_17955.
* 5-Phosphoribosylamine <=> 5-Phospho-alpha-D-ribose 1-diphosphate. 5-Phosphoribosylamine + Diphosphate + L-Glutamate <=> L-Glutamine + 5-Phospho-alpha-D-ribose 1-diphosphate + H2O (R01072, EC 2.4.2.14). Catalysed by amidophosphoribosyltransferase: CLM71_16515.
* L-Leucine <=> 4-Methyl-2-oxopentanoate. L-Leucine + 2-Oxoglutarate <=> 4-Methyl-2-oxopentanoate + L-Glutamate (R01090, EC 2.6.1.42). Catalysed by branched-chain amino acid aminotransferase: CLM71_22785.
* Butanoyl-CoA <=> Crotonoyl-CoA. Butanoyl-CoA + NAD+ <=> Crotonoyl-CoA + NADH + H+ (R01171, EC 1.3.1.44). Catalysed by enoyl-[acyl-carrier protein] reductase / trans-2-enoyl-CoA reductase (NAD+): CLM71_11270.
* Phenyllactate <=> Phenylpyruvate. Phenyllactate + NAD+ <=> Phenylpyruvate + NADH + H+ (R01370, EC 1.1.1.237). Catalysed by hydroxycarboxylate dehydrogenase B: CLM71_09250.
* Phenyllactate <=> Phenylpyruvate. Phenyllactate + NADP+ <=> Phenylpyruvate + NADPH + H+ (R01371, EC 1.1.1.237). Catalysed by hydroxycarboxylate dehydrogenase B: CLM71_09250.
* alpha-D-Glucose <=> beta-D-Glucose (R01602, EC 5.1.3.3). Catalysed by aldose 1-epimerase: galM (CLM71_05920).
* beta-D-Glucose <=> beta-D-Glucose 6-phosphate. ATP + beta-D-Glucose <=> ADP + beta-D-Glucose 6-phosphate (R01600, EC 2.7.1.2). Catalysed by glucokinase: CLM71_16850.
* Apo-[acyl-carrier protein] <=> Acyl-carrier protein. CoA + Apo-[acyl-carrier protein] <=> Adenosine 3',5'-bisphosphate + Acyl-carrier protein (R01625, EC 2.7.8.7). Catalysed by holo-[acyl-carrier protein] synthase: acpS (CLM71_11490), acpS (CLM71_17990); enterobactin synthetase component D / holo-[acyl-carrier protein] synthase: CLM71_15310.
* alpha-D-Glucose <=> alpha-D-Glucose 6-phosphate. ATP + alpha-D-Glucose <=> ADP + alpha-D-Glucose 6-phosphate (R01786, EC 2.7.1.2). Catalysed by glucokinase: CLM71_16850.
* (S)-3-Hydroxybutanoyl-CoA <=> Acetoacetyl-CoA. (S)-3-Hydroxybutanoyl-CoA + NAD+ <=> Acetoacetyl-CoA + NADH + H+ (R01975, EC 1.1.1.35). Catalysed by 3-hydroxyacyl-CoA dehydrogenase / enoyl-CoA hydratase / 3-hydroxybutyryl-CoA epimerase: fadJ (CLM71_16725); 3-hydroxyacyl-CoA dehydrogenase / enoyl-CoA hydratase / 3-hydroxybutyryl-CoA epimerase / enoyl-CoA isomerase: fadB (CLM71_01265).
* N-Acetylornithine <=> N-Acetyl-L-glutamate 5-semialdehyde. N-Acetylornithine + 2-Oxoglutarate <=> N-Acetyl-L-glutamate 5-semialdehyde + L-Glutamate (R02283, EC 2.6.1.11). Catalysed by acetylornithine/N-succinyldiaminopimelate aminotransferase: CLM71_22135.
* Prunasin <=> Mandelonitrile. Prunasin + H2O <=> Mandelonitrile + D-Glucose (R02558, EC 3.2.1.21). Catalysed by beta-glucosidase: CLM71_06320.
* (R,R)-Butane-2,3-diol <=> (R)-Acetoin. (R,R)-Butane-2,3-diol + NAD+ <=> (R)-Acetoin + NADH + H+ (R02946, EC 1.1.1.4). Catalysed by meso-butanediol dehydrogenase / (S,S)-butanediol dehydrogenase / diacetyl reductase: CLM71_19885.
* Prunasin <=> Amygdalin. Prunasin + D-Glucose <=> Amygdalin + H2O (R02985, EC 3.2.1.21). Catalysed by beta-glucosidase: CLM71_06320.
* (S)-3-Hydroxybutanoyl-CoA <=> Crotonoyl-CoA. (S)-3-Hydroxybutanoyl-CoA <=> Crotonoyl-CoA + H2O (R03026, EC 4.2.1.17). Catalysed by enoyl-CoA hydratase: CLM71_14985; 3-hydroxyacyl-CoA dehydrogenase / enoyl-CoA hydratase / 3-hydroxybutyryl-CoA epimerase: fadJ; 3-hydroxyacyl-CoA dehydrogenase / enoyl-CoA hydratase / 3-hydroxybutyryl-CoA epimerase / enoyl-CoA isomerase: fadB.
* (R)-3-(4-Hydroxyphenyl)lactate <=> 3-(4-Hydroxyphenyl)pyruvate. (R)-3-(4-Hydroxyphenyl)lactate + NAD+ <=> 3-(4-Hydroxyphenyl)pyruvate + NADH + H+ (R03337, EC 1.1.1.237). Catalysed by hydroxycarboxylate dehydrogenase B: CLM71_09250.
* (R)-3-(4-Hydroxyphenyl)lactate <=> 3-(4-Hydroxyphenyl)pyruvate. (R)-3-(4-Hydroxyphenyl)lactate + NADP+ <=> 3-(4-Hydroxyphenyl)pyruvate + NADPH + H+ (R03339, EC 1.1.1.237). Catalysed by hydroxycarboxylate dehydrogenase B: CLM71_09250.
* (S,S)-Butane-2,3-diol <=> (S)-Acetoin. (S,S)-Butane-2,3-diol + NAD+ <=> (S)-Acetoin + NADH + H+ (R03707, EC 1.1.1.76). Catalysed by meso-butanediol dehydrogenase / (S,S)-butanediol dehydrogenase / diacetyl reductase: CLM71_19885; meso-butanediol dehydrogenase / (S,S)-butanediol dehydrogenase / diacetyl reductase: CLM71_09370.
* 5-Phosphoribosylamine <=> 5'-Phosphoribosylglycinamide. ATP + 5-Phosphoribosylamine + Glycine <=> ADP + Orthophosphate + 5'-Phosphoribosylglycinamide (R04144, EC 6.3.4.13). Catalysed by phosphoribosylamine---glycine ligase: CLM71_01470.
* 5'-Phosphoribosylglycinamide <=> 5'-Phosphoribosyl-N-formylglycinamide. 10-Formyltetrahydrofolate + 5'-Phosphoribosylglycinamide <=> Tetrahydrofolate + 5'-Phosphoribosyl-N-formylglycinamide (R04325, EC 2.1.2.2). Catalysed by phosphoribosylglycinamide formyltransferase 1: CLM71_17380.
* 5'-Phosphoribosyl-N-formylglycinamide <=> 2-(Formamido)-N1-(5'-phosphoribosyl)acetamidine. ATP + 5'-Phosphoribosyl-N-formylglycinamide + L-Glutamine + H2O <=> ADP + Orthophosphate + 2-(Formamido)-N1-(5'-phosphoribosyl)acetamidine + L-Glutamate (R04463, EC 6.3.5.3). Catalysed by phosphoribosylformylglycinamidine synthase: CLM71_17940.
* 2-(Formamido)-N1-(5'-phosphoribosyl)acetamidine <=> Aminoimidazole ribotide. ATP + 2-(Formamido)-N1-(5'-phosphoribosyl)acetamidine <=> ADP + Orthophosphate + Aminoimidazole ribotide (R04208, EC 6.3.3.1). Catalysed by phosphoribosylformylglycinamidine cyclo-ligase: CLM71_17375.
* Aminoimidazole ribotide <=> 5-Carboxyamino-1-(5-phospho-D-ribosyl)imidazole. ATP + Aminoimidazole ribotide + HCO3- <=> ADP + Orthophosphate + 5-Carboxyamino-1-(5-phospho-D-ribosyl)imidazole (R07404, EC 6.3.4.18). Catalysed by 5-(carboxyamino)imidazole ribonucleotide synthase: CLM71_05280.
* 5-Carboxyamino-1-(5-phospho-D-ribosyl)imidazole <=> 1-(5-Phospho-D-ribosyl)-5-amino-4-imidazolecarboxylate (R07405, EC 5.4.99.18). Catalysed by 5-(carboxyamino)imidazole ribonucleotide mutase: purE (CLM71_05285).
* 1-(5-Phospho-D-ribosyl)-5-amino-4-imidazolecarboxylate <=> 1-(5'-Phosphoribosyl)-5-amino-4-(N-succinocarboxamide)-imidazole. ATP + 1-(5-Phospho-D-ribosyl)-5-amino-4-imidazolecarboxylate + L-Aspartate <=> ADP + Orthophosphate + 1-(5'-Phosphoribosyl)-5-amino-4-(N-succinocarboxamide)-imidazole (R04591, EC 6.3.2.6). Catalysed by phosphoribosylaminoimidazole-succinocarboxamide synthase: CLM71_17315.
* 1-(5'-Phosphoribosyl)-5-amino-4-(N-succinocarboxamide)-imidazole <=> 1-(5'-Phosphoribosyl)-5-amino-4-imidazolecarboxamide. 1-(5'-Phosphoribosyl)-5-amino-4-(N-succinocarboxamide)-imidazole <=> Fumarate + 1-(5'-Phosphoribosyl)-5-amino-4-imidazolecarboxamide (R04559, EC 4.3.2.2). Catalysed by adenylosuccinate lyase: CLM71_09275.
* 1-(5'-Phosphoribosyl)-5-amino-4-imidazolecarboxamide <=> 1-(5'-Phosphoribosyl)-5-formamido-4-imidazolecarboxamide. 10-Formyltetrahydrofolate + 1-(5'-Phosphoribosyl)-5-amino-4-imidazolecarboxamide <=> Tetrahydrofolate + 1-(5'-Phosphoribosyl)-5-formamido-4-imidazolecarboxamide (R04560, EC 2.1.2.3). Catalysed by phosphoribosylaminoimidazolecarboxamide formyltransferase / IMP cyclohydrolase: purH.
* 5'-Phosphoribosylglycinamide <=> 5'-Phosphoribosyl-N-formylglycinamide. Formate + ATP + 5'-Phosphoribosylglycinamide <=> ADP + Orthophosphate + 5'-Phosphoribosyl-N-formylglycinamide (R06974, EC 6.3.1.21). Catalysed by phosphoribosylglycinamide formyltransferase 2: CLM71_13570.
* (2S,3S)-3-Hydroxy-2-methylbutanoyl-CoA <=> 2-Methylacetoacetyl-CoA. (2S,3S)-3-Hydroxy-2-methylbutanoyl-CoA + NAD+ <=> 2-Methylacetoacetyl-CoA + NADH + H+ (R04203, EC 1.1.1.35). Catalysed by 3-hydroxyacyl-CoA dehydrogenase / enoyl-CoA hydratase / 3-hydroxybutyryl-CoA epimerase: fadJ; 3-hydroxyacyl-CoA dehydrogenase / enoyl-CoA hydratase / 3-hydroxybutyryl-CoA epimerase / enoyl-CoA isomerase: fadB.
* (2S,3S)-3-Hydroxy-2-methylbutanoyl-CoA <=> 2-Methylbut-2-enoyl-CoA. (2S,3S)-3-Hydroxy-2-methylbutanoyl-CoA <=> 2-Methylbut-2-enoyl-CoA + H2O (R04204, EC 4.2.1.17). Catalysed by enoyl-CoA hydratase: CLM71_14985; 3-hydroxyacyl-CoA dehydrogenase / enoyl-CoA hydratase / 3-hydroxybutyryl-CoA epimerase: fadJ; 3-hydroxyacyl-CoA dehydrogenase / enoyl-CoA hydratase / 3-hydroxybutyryl-CoA epimerase / enoyl-CoA isomerase: fadB.
* 2-Octaprenyl-6-methoxy-1,4-benzoquinone <=> 2-Octaprenyl-3-methyl-6-methoxy-1,4-benzoquinone. 2-Octaprenyl-6-methoxy-1,4-benzoquinone + S-Adenosyl-L-methionine <=> 2-Octaprenyl-3-methyl-6-methoxy-1,4-benzoquinone + S-Adenosyl-L-homocysteine (R04990). Catalysed by demethylmenaquinone methyltransferase / 2-methoxy-6-polyprenyl-1,4-benzoquinol methylase: CLM71_01200.
* 2-Octaprenyl-3-methyl-5-hydroxy-6-methoxy-1,4-benzoquinone <=> Ubiquinone-8. 2-Octaprenyl-3-methyl-5-hydroxy-6-methoxy-1,4-benzoquinone + S-Adenosyl-L-methionine <=> Ubiquinone-8 + S-Adenosyl-L-homocysteine (R05614, EC 2.1.1.64). Catalysed by 2-polyprenyl-6-hydroxyphenyl methylase / 3-demethylubiquinone-9 3-methyltransferase: CLM71_16205.
* 3,5-Dihydroxy-phenylglycine <=> 3,5-Dihydroxyphenylglyoxylate. 3,5-Dihydroxy-phenylglycine + 2-Oxoglutarate <=> 3,5-Dihydroxyphenylglyoxylate + L-Glutamate (R06634, EC 2.6.1.103). Catalysed by (S)-3,5-dihydroxyphenylglycine transaminase: CLM71_12105.
* Ethanol <=> Acetaldehyde. Ethanol + Ubiquinone <=> Acetaldehyde + Ubiquinol (R09479, EC 1.1.5.5). Catalysed by alcohol dehydrogenase (quinone), cytochrome c subunit: CLM71_09740, CLM71_13325.
* meso-2,3-Butanediol <=> (R)-Acetoin. meso-2,3-Butanediol + NAD+ <=> (R)-Acetoin + NADH + H+ (R10505, EC 1.1.1.-). Catalysed by meso-butanediol dehydrogenase / (S,S)-butanediol dehydrogenase / diacetyl reductase: CLM71_19885; meso-butanediol dehydrogenase / (S,S)-butanediol dehydrogenase / diacetyl reductase: CLM71_09370.
* Tabtoxinine-beta-lactam <=> N1-Acetyl-tabtoxinine-beta-lactam. Acetyl-CoA + Tabtoxinine-beta-lactam <=> CoA + N1-Acetyl-tabtoxinine-beta-lactam (R10893, EC 2.3.1.-). Catalysed by acetyltransferase: CLM71_01335.
* Links Sinigrin and Sinigrin-6-phosphate. Sinigrin + Protein N(pi)-phospho-L-histidine <=> Sinigrin-6-phosphate + Protein histidine (R13791, EC 2.7.1.-). Catalysed by beta-glucoside PTS system EIICBA component: CLM71_02505, CLM71_15265.
* UDP-glucose <=> D-Glucose 1-phosphate. UTP + D-Glucose 1-phosphate <=> Diphosphate + UDP-glucose (R00289, EC 2.7.7.9). Catalysed by UTP--glucose-1-phosphate uridylyltransferase: galU (CLM71_07255), CLM71_07260, galU (CLM71_12765).
* D-Fructose <=> D-Fructose 6-phosphate. ATP + D-Fructose <=> ADP + D-Fructose 6-phosphate (R00760, EC 2.7.1.4). Catalysed by fructokinase: CLM71_04695, CLM71_20380.
* Sucrose <=> D-Fructose. Sucrose + H2O <=> D-Fructose + D-Glucose (R00801, EC 3.2.1.20, 3.2.1.26). Catalysed by alpha-glucosidase: CLM71_04750, CLM71_17745; beta-fructofuranosidase: CLM71_09465, CLM71_20395.
* UDP-glucose <=> alpha,alpha'-Trehalose 6-phosphate. UDP-glucose + alpha-D-Glucose 6-phosphate <=> UDP + alpha,alpha'-Trehalose 6-phosphate (R02737, EC 2.4.1.15). Catalysed by trehalose 6-phosphate synthase: CLM71_02610.
* Enzyme N6-(dihydrolipoyl)lysine + NAD+ <=> Enzyme N6-(lipoyl)lysine + NADH + H+ (R07618, EC 1.8.1.4). Catalysed by dihydrolipoyl dehydrogenase: lpdA.
* Sinigrin-6-phosphate + H2O <=> Allyl isothiocyanate + Sulfate + D-Glucose 6-phosphate (R13792, EC 3.2.1.86). Catalysed by 6-phospho-beta-glucosidase: CLM71_02500, CLM71_15260, CLM71_15280, CLM71_18775.

## Other genes on the map
* CLM71_22400: thiosulfate sulfurtransferase GlpE [K02439; EC 2.8.1.1]
* CLM71_09065: phosphate acyltransferase [K03621; EC 2.3.1.274]
* CLM71_02125: SCP2 domain-containing protein [K24843]

## Modules complete in this genome
* Valine/isoleucine biosynthesis, pyruvate => valine / 2-oxobutanoate => isoleucine (M00019)
* Cysteine biosynthesis, serine => cysteine (M00021)
* Shikimate pathway, phosphoenolpyruvate + erythrose-4P => chorismate (M00022)
* Tryptophan biosynthesis, chorismate => tryptophan (M00023)
* Phenylalanine biosynthesis, chorismate => phenylpyruvate => phenylalanine (M00024)
* Riboflavin biosynthesis, plants and bacteria, GTP => riboflavin/FMN/FAD (M00125)
* C10-C20 isoprenoid biosynthesis, bacteria (M00364)
* Histidine biosynthesis, PRPP => histidine (M00026)
* Glyoxylate cycle (M00012)
* Menaquinone biosynthesis, chorismate (+ polyprenyl-PP) => menaquinol (M00116)
* Ubiquinone biosynthesis, prokaryotes, chorismate (+ polyprenyl-PP) => ubiquinol (M00117)
* Pantothenate biosynthesis, valine/L-aspartate => pantothenate (M00119)
* Threonine biosynthesis, aspartate => homoserine => threonine (M00018)
* Heme biosynthesis, plants and bacteria, glutamate => heme (M00121)
* C5 isoprenoid biosynthesis, non-mevalonate pathway (M00096)
* Leucine biosynthesis, 2-oxoisovalerate => 2-oxoisocaproate (M00432)
* Siroheme biosynthesis, glutamyl-tRNA => siroheme (M00846)
* Pyrrolnitrin biosynthesis, tryptophan => pyrrolnitrin (M00790)
* dTDP-L-Rha biosynthesis, Glc-1P => dTDP-L-Rha (M00793)
* Prodigiosin biosynthesis, L-proline => prodigiosin (M00837)
* Aerobactin biosynthesis, lysine => aerobactin (M00918)
* Ubiquinone biosynthesis, O2-independent, prokaryotes, chorismate (+ polyprenyl-PP) => ubiquinol (M00989)

## Related pathways
* Glycolysis / Gluconeogenesis; Citrate cycle (TCA cycle); Pentose phosphate pathway; Ascorbate and aldarate metabolism; Ubiquinone and other terpenoid-quinone biosynthesis; Arginine biosynthesis; Purine metabolism; Alanine, aspartate and glutamate metabolism; Glycine, serine and threonine metabolism; Monobactam biosynthesis; Cysteine and methionine metabolism; Valine, leucine and isoleucine degradation; Valine, leucine and isoleucine biosynthesis; Lysine biosynthesis; Carbapenem biosynthesis; Prodigiosin biosynthesis; Histidine metabolism; Tryptophan metabolism; Phenylalanine, tyrosine and tryptophan biosynthesis; Novobiocin biosynthesis; Staurosporine biosynthesis; Phenazine biosynthesis; Phosphonate and phosphinate metabolism; Cyanoamino acid metabolism; Starch and sucrose metabolism; Streptomycin biosynthesis; Polyketide sugar unit biosynthesis; Acarbose and validamycin biosynthesis; Glycerophospholipid metabolism; alpha-Linolenic acid metabolism; Glyoxylate and dicarboxylate metabolism; Butanoate metabolism; Riboflavin metabolism; Pantothenate and CoA biosynthesis; Porphyrin metabolism; Terpenoid backbone biosynthesis; Biosynthesis of various other secondary metabolites; Biosynthesis of various plant secondary metabolites; Biosynthesis of siderophore group nonribosomal peptides; Biosynthesis of vancomycin group antibiotics
